4-aminobutanoate degradation II in Megasphaera sp. MJR8396C
Subsystem of 2775506928_genes (wtscott31/megasphaera-mjr8396c-gem), a genome-scale metabolic model of Megasphaera sp. MJR8396C. It holds 3 reactions and 2 genes.

1. beta-alanine:2-oxoglutarate aminotransferase (rxn00657_c0), EC 2.6.1.19
   2-Oxoglutarate + beta-Alanine <-> L-Glutamate + 3-Oxopropanoate  (cytosol)

2. 4-Aminobutanoate:2-oxoglutarate aminotransferase (rxn01204_c0), EC 2.6.1.19
   2-Oxoglutarate + GABA <-> L-Glutamate + 4-Oxobutanoate  (cytosol)

3. Succinate-semialdehyde:NADP+ oxidoreductase (rxn00509_c0), EC 1.2.1.79
   H2O + NADP + 4-Oxobutanoate -> 2 H+ + NADPH + Succinate  (cytosol)
   Genes: 2776383028 or 2776383276

Genes: 2776383028, 2776383276